119602.564 (emmamglass/Bacterial_Pathogens_GENRE_Database): D-Alanine metabolism
Organism: Streptococcus dysgalactiae subsp. equisimilis
3 reactions and 5 genes.
The model file names no subsystems; reactions are grouped by the subsystem or pathway that their identifiers have in BiGG, VMH, KEGG or MetaCyc, so a group may be only a fragment of its pathway.
The model names genes by KEGG entries, such as sdg:SDE12394_09240. These are probably homologs, not this organism's own genes.

1. ALAR (rxn38030_c), EC 5.1.1.1
   L-Alanine <-> D-Alanine  (cytosol)
   Genes: sdg:SDE12394_09240 or rrs:RoseRS_2559

2. ALAALAr (rxn38070_c), EC 6.3.2.4
   2 D-Alanine + ATP -> Ala-Ala + ADP + Phosphate + H+  (cytosol)
   Genes: sds:SDEG_1463

3. D-Alanine:poly(ribitol phosphate) ligase (AMP-forming) (rxn06227_c), EC 6.1.1.13
   (Ribitol phosphate)n + ATP + D-Alanine <-> O-D-Alanyl-poly(ribitol phosphate) + PPi + AMP + H+  (cytosol)
   Genes: sdg:SDE12394_06860 or sdg:SDE12394_06870